# Lysosome - Luteolibacter sp. Populi
KEGG pathway lup04142
Organism: Luteolibacter sp. Populi (Prokaryotes > Bacteria > Verrucomicrobiota > Luteolibacter)
The steps and any description are KEGG's general ones. This genome's genes are matched to them by orthology.
Only part of this genome's gene assignments is listed here.
Class: Cellular Processes > Transport and catabolism

Lysosomes are membrane-delimited organelles in animal cells serving as the cell's main digestive compartment to which all sorts of macromolecules are delivered for degradation. They contain more than 40 hydrolases in an acidic environment (pH of about 5). After synthesis in the ER, lysosomal enzymes are decorated with mannose-6-phosphate residues, which are recognized by mannose-6-phosphate receptors in the trans-Golgi network. They are packaged into clathrin-coated vesicles and are transported to late endosomes. Substances for digestion are acquired by the lysosomes via a series of processes including endocytosis, phagocytosis, and autophagy.

## Genes
  ABWK72_05740: family 20 glycosylhydrolase [K12373; EC 3.2.1.52]
